Pathway: Valine, leucine and isoleucine biosynthesis - Enterobacter sp. T2
KEGG pathway enz00290
Organism: Enterobacter sp. T2 (Prokaryotes > Bacteria > Enterobacteria > Enterobacter)
Genes are placed on KEGG's reference pathway by orthology. The organism may not use every step.
Only part of this genome's gene assignments is listed here.
Class: Metabolism > Amino acid metabolism

[Valine/isoleucine biosynthesis, pyruvate => valine / 2-oxobutanoate => isoleucine (module M00019, complete in this genome)]
1. Pyruvate => (S)-2-Acetolactate. (S)-2-Acetolactate + CO2 <=> 2 Pyruvate (R00226, EC 2.2.1.6). Catalysed by acetolactate synthase I/II/III large subunit: ilvB (G0034_00170), ilvI (G0034_03595), alsS (G0034_05670), G0034_18820, G0034_22400; acetolactate synthase I/III small subunit: ilvN (G0034_00175), ilvN (G0034_03600); acetolactate synthase II small subunit: ilvM (G0034_22395).
2. (S)-2-Acetolactate <=> 3-Hydroxy-3-methyl-2-oxobutanoic acid (R05071, EC 1.1.1.86). Catalysed by ketol-acid reductoisomerase: ilvC (G0034_22370).
3. 3-Hydroxy-3-methyl-2-oxobutanoic acid <=> (R)-2,3-Dihydroxy-3-methylbutanoate. (R)-2,3-Dihydroxy-3-methylbutanoate + NADP+ <=> 3-Hydroxy-3-methyl-2-oxobutanoic acid + NADPH + H+ (R04440, EC 1.1.1.86). Catalysed by ketol-acid reductoisomerase: ilvC.
* Alternative to steps 2-3: (S)-2-Acetolactate => (R)-2,3-Dihydroxy-3-methylbutanoate. (R)-2,3-Dihydroxy-3-methylbutanoate + NADP+ <=> (S)-2-Acetolactate + NADPH + H+ (R04439, EC 1.1.1.86). Catalysed by ketol-acid reductoisomerase: ilvC.
4. (R)-2,3-Dihydroxy-3-methylbutanoate => 3-Methyl-2-oxobutanoic acid. (R)-2,3-Dihydroxy-3-methylbutanoate <=> 3-Methyl-2-oxobutanoic acid + H2O (R04441, EC 4.2.1.9). Catalysed by dihydroxy-acid dehydratase: ilvD (G0034_22385).
5. 3-Methyl-2-oxobutanoic acid => L-Valine. L-Valine + 2-Oxoglutarate <=> 3-Methyl-2-oxobutanoic acid + L-Glutamate (R01214, EC 2.6.1.42). Catalysed by branched-chain amino acid aminotransferase: ilvE (G0034_22390).
6. New starting compound: 2-Oxobutanoate => (S)-2-Aceto-2-hydroxybutanoate. Pyruvate + 2-Oxobutanoate <=> (S)-2-Aceto-2-hydroxybutanoate + CO2 (R08648, EC 2.2.1.6). Catalysed by acetolactate synthase I/II/III large subunit: ilvB, ilvI, alsS, G0034_18820, G0034_22400; acetolactate synthase I/III small subunit: ilvN; acetolactate synthase II small subunit: ilvM.
7. (S)-2-Aceto-2-hydroxybutanoate <=> (R)-3-Hydroxy-3-methyl-2-oxopentanoate (R05069, EC 1.1.1.86). Catalysed by ketol-acid reductoisomerase: ilvC.
8. (R)-3-Hydroxy-3-methyl-2-oxopentanoate <=> (R)-2,3-Dihydroxy-3-methylpentanoate. (R)-2,3-Dihydroxy-3-methylpentanoate + NADP+ <=> (R)-3-Hydroxy-3-methyl-2-oxopentanoate + NADPH + H+ (R05068, EC 1.1.1.86). Catalysed by ketol-acid reductoisomerase: ilvC.
9. (R)-2,3-Dihydroxy-3-methylpentanoate => (S)-3-Methyl-2-oxopentanoic acid. (R)-2,3-Dihydroxy-3-methylpentanoate <=> (S)-3-Methyl-2-oxopentanoic acid + H2O (R05070, EC 4.2.1.9). Catalysed by dihydroxy-acid dehydratase: ilvD.
10. (S)-3-Methyl-2-oxopentanoic acid => L-Isoleucine. L-Isoleucine + 2-Oxoglutarate <=> (S)-3-Methyl-2-oxopentanoic acid + L-Glutamate (R02199, EC 2.6.1.42). Catalysed by branched-chain amino acid aminotransferase: ilvE.

[Leucine biosynthesis, 2-oxoisovalerate => 2-oxoisocaproate (module M00432, complete in this genome)]
1. 3-Methyl-2-oxobutanoic acid + Acetyl-CoA => alpha-Isopropylmalate. alpha-Isopropylmalate + CoA <=> Acetyl-CoA + 3-Methyl-2-oxobutanoic acid + H2O (R01213, EC 2.3.3.13). Catalysed by 2-isopropylmalate synthase: leuA (G0034_03580), leuA (G0034_17810).
2. alpha-Isopropylmalate <=> (2R,3S)-3-Isopropylmalate. alpha-Isopropylmalate <=> 2-Isopropylmaleate + H2O (R03968, EC 4.2.1.33). Catalysed by 3-isopropylmalate/(R)-2-methylmalate dehydratase large subunit: leuC (G0034_03570); 3-isopropylmalate/(R)-2-methylmalate dehydratase small subunit: leuD (G0034_03565). Then: (2R,3S)-3-Isopropylmalate <=> 2-Isopropylmaleate + H2O (R04001, EC 4.2.1.33). Catalysed by 3-isopropylmalate/(R)-2-methylmalate dehydratase large subunit: leuC; 3-isopropylmalate/(R)-2-methylmalate dehydratase small subunit: leuD.
3. (2R,3S)-3-Isopropylmalate => 4-Methyl-2-oxopentanoate. (2R,3S)-3-Isopropylmalate + NAD+ <=> (2S)-2-Isopropyl-3-oxosuccinate + NADH + H+ (R04426, EC 1.1.1.85). Catalysed by 3-isopropylmalate dehydrogenase: leuB (G0034_03575). Then: 4-Methyl-2-oxopentanoate + CO2 <=> (2S)-2-Isopropyl-3-oxosuccinate (R01652). Non-enzymatic.

[Isoleucine biosynthesis, pyruvate => 2-oxobutanoate (module M00535, partly present)]
1. Pyruvate => (R)-2-Methylmalate. Reaction R07399.
2. (R)-2-Methylmalate => 2-Methylmaleate. (R)-2-Methylmalate <=> 2-Methylmaleate + H2O (R03896, EC 4.2.1.35). Catalysed by 3-isopropylmalate/(R)-2-methylmalate dehydratase large subunit: leuC; 3-isopropylmalate/(R)-2-methylmalate dehydratase small subunit: leuD.
3. 2-Methylmaleate => D-erythro-3-Methylmalate. 2-Methylmaleate + H2O <=> D-erythro-3-Methylmalate (R03898, EC 4.2.1.35). Catalysed by 3-isopropylmalate/(R)-2-methylmalate dehydratase large subunit: leuC; 3-isopropylmalate/(R)-2-methylmalate dehydratase small subunit: leuD.
4. D-erythro-3-Methylmalate => 2-Oxobutanoate. 2-Oxobutanoate + CO2 + NADH + H+ <=> D-erythro-3-Methylmalate + NAD+ (R00994, EC 1.1.1.85). Catalysed by 3-isopropylmalate dehydrogenase: leuB.

[Further reactions]
* L-Threonine => 2-Oxobutanoate. L-Threonine <=> 2-Oxobutanoate + Ammonia (R00996, EC 4.3.1.19). Catalysed by threonine dehydratase: tdcB (G0034_19970), ilvA (G0034_22380).
* 3-Methyl-2-oxobutanoic acid <=> L-Valine. L-Valine + Pyruvate <=> 3-Methyl-2-oxobutanoic acid + L-Alanine (R01215, EC 2.6.1.66). Catalysed by valine--pyruvate aminotransferase: avtA (G0034_00735); alanine-synthesizing transaminase: G0034_16105.
* L-Leucine <=> 4-Methyl-2-oxopentanoate. L-Leucine + 2-Oxoglutarate <=> 4-Methyl-2-oxopentanoate + L-Glutamate (R01090, EC 2.6.1.42). Catalysed by branched-chain amino acid aminotransferase: ilvE.

[Modules complete in this genome]
* Valine/isoleucine biosynthesis, pyruvate => valine / 2-oxobutanoate => isoleucine (M00019)
* Isoleucine biosynthesis, threonine => 2-oxobutanoate => isoleucine (M00570)
* Leucine biosynthesis, 2-oxoisovalerate => 2-oxoisocaproate (M00432)
